Lactobacillus curvatus CRL 705 (Tjmoutinho/Lactobacillus): genome-scale metabolic model of Latilactobacillus curvatus CRL 705
File 1074451.3.xml in the GitHub repository Tjmoutinho/Lactobacillus.

The model has 859 reactions, 929 metabolites and 436 genes. Metabolites by compartment: cytosol 839, extracellular 90.
The model file names no subsystems; reactions are grouped by the subsystem or pathway that their identifiers have in BiGG, VMH, KEGG or MetaCyc, so a group may be only a fragment of its pathway.

Subsystems (reactions, genes):
- Reactions with no subsystem: 243, 175
- Transport: 91, 63
- Exchange and demand reactions: 91, 0
- Purine metabolism: 41, 36
- Pyrimidine metabolism: 36, 34
- Glycolysis / Gluconeogenesis: 21, 29
- Porphyrin and chlorophyll metabolism: 16, 5
- Amino sugar and nucleotide sugar metabolism: 13, 14
- Pantothenate and CoA biosynthesis: 11, 7
- Galactose metabolism: 11, 16
- Pentose phosphate pathway: 11, 13
- Terpenoid backbone biosynthesis: 10, 11
- One carbon pool by folate: 10, 6
- Propanoate metabolism: 9, 10
- Glycine, serine and threonine metabolism: 9, 10
- Glycerophospholipid metabolism: 9, 9
- Nicotinate and nicotinamide metabolism: 8, 7
- Peptidoglycan biosynthesis: 7, 5
- Streptomycin biosynthesis: 7, 10
- Pentose and glucuronate interconversions: 7, 10
- Thiamine metabolism: 7, 7
- Pyruvate metabolism: 7, 8
- Fructose and mannose metabolism: 7, 8
- Starch and sucrose metabolism: 7, 6
- Primary bile acid biosynthesis: 6, 2
- Fatty acid elongation: 6, 1
- Anthocyanin biosynthesis: 6, 1
- Folate biosynthesis: 6, 3
- Ubiquinone and other terpenoid-quinone biosynthesis: 6, 0
- Cysteine and methionine metabolism: 5, 4
- Glyoxylate and dicarboxylate metabolism: 5, 5
- Glutathione metabolism: 4, 3
- Phenylalanine, tyrosine and tryptophan biosynthesis: 4, 4
- Arginine and proline metabolism: 4, 2
- Alanine, aspartate and glutamate metabolism: 4, 4
- Atrazine degradation: 4, 3
- Retinol metabolism: 4, 5
- Histidine metabolism: 4, 4
- Valine, leucine and isoleucine degradation: 4, 1
- Methane metabolism: 3, 4
- Inositol phosphate metabolism: 3, 2
- Riboflavin metabolism: 3, 3
- Lysine biosynthesis: 3, 0
- Drug metabolism - cytochrome P450: 3, 4
- Glycerolipid metabolism: 3, 6
- D-Glutamine and D-glutamate metabolism: 3, 2
- glycerol-3-phosphate to cytochrome bo oxidase electron transfer: 2, 1
- Vitamin B6 metabolism: 2, 1
- Ascorbate and aldarate metabolism: 2, 4
- Taurine and hypotaurine metabolism: 2, 4
- Fatty Acid Degradation: 2, 5
- Steroid biosynthesis: 2, 1
- Carbon fixation in photosynthetic organisms: 2, 2
- Ether lipid metabolism: 2, 1
- superpathway of chorismate metabolism: 2, 2
- Lysine degradation: 2, 1
- Chloroalkane and chloroalkene degradation: 2, 4
- Naphthalene degradation: 2, 4
- D-Alanine metabolism: 2, 2
- Carotenoid biosynthesis: 2, 2
- Benzoate degradation: 2, 1
- Drug metabolism - other enzymes: 2, 2
- C5-Branched dibasic acid metabolism: 2, 2
- Tyrosine metabolism: 2, 6
- Biosynthesis of siderophore group nonribosomal peptides: 1, 1
- (aminomethyl)phosphonate degradation: 1, 1
- beta-Alanine metabolism: 1, 1
- Phosphonate and phosphinate metabolism: 1, 1
- pyruvate fermentation to opines: 1, 1
- Phenylalanine metabolism: 1, 1
- poly(ribitol phosphate) wall teichoic acid biosynthesis I (B. subtilis): 1, 1
- fructan biosynthesis: 1, 1
- glycerol degradation I: 1, 3
- citrate lyase activation: 1, 1
- Sphingolipid metabolism: 1, 2
- Clavulanic acid biosynthesis: 1, 2
- Synthesis and degradation of ketone bodies: 1, 1
- Lipoic acid metabolism: 1, 1
- succinoglycan biosynthesis: 1, 1
- Selenocompound metabolism: 1, 1
- superoxide radicals degradation: 1, 1
- Flavone and flavonol biosynthesis: 1, 1
- Butanoate metabolism: 1, 1
- rubber biosynthesis: 1, 1
- Nitrogen metabolism: 1, 1
- sophoraflavanone G biosynthesis: 1, 1
- glycerol degradation V: 1, 3
- heterolactic fermentation: 1, 2
- ATP biosynthesis: 1, 5
- Lipopolysaccharide biosynthesis: 1, 1
- superpathway of methylglyoxal degradation: 1, 1
- aerobic respiration I (cytochrome c): 1, 2
- Cyanoamino acid metabolism: 1, 1
- ophiobolin F biosynthesis: 1, 2
- Metabolism of xenobiotics by cytochrome P450: 1, 4
- Glycosphingolipid biosynthesis - ganglio series: 1, 1
- sedoheptulose bisphosphate bypass: 1, 2
- pentose phosphate pathway (oxidative branch) I: 1, 1
- Monoterpenoid biosynthesis: 1, 1
- superpathway of pentose and pentitol degradation: 1, 1
- enterobacterial common antigen biosynthesis: 1, 0
- L-leucine degradation I: 1, 0
- glycine betaine biosynthesis IV (from glycine): 1, 0
- heptadecane biosynthesis: 1, 0
- Fatty acid biosynthesis: 1, 0

Biomass reaction GramPositiveBiomass auto biomass: 41.2914 ATP + 0.00793966 NAD + 0.00793966 NADP + 0.00793966 CoA + 0.00793966 FAD + 0.00793966 Pyridoxal phosphate + 0.00793966 S-Adenosyl-L-methionine + 0.261005 L-Glutamate + 0.00793966 Heme + 0.00793966 Mn2+ + 0.409331 Glycine + 0.00793966 Zn2+ + 0.267561 L-Alanine + 0.0424026 GTP + 0.323695 L-Lysine + 0.148326 L-Aspartate + 0.00793966 GSH + 0.00793966 Sulfate + 0.193398 L-Arginine + 0.0261242 CTP + 0.261005 L-Glutamine + 0.216753 L-Serine + 0.00793966 TPP + 0.00793966 Cu2+ + 0.113498 L-Methionine + 0.0282247 UTP + 0.00793966 Ca2+ + 0.0544956 L-Tryptophan + 0.176189 L-Phenylalanine + 41.257 H+ + 0.11104 L-Tyrosine + 0.056954 L-Cysteine + 0.00793966 Tetrahydrofolate + 0.00793966 Cl- + 0.34746 L-Leucine + 0.0156255 dATP + 0.00793966 Putrescine + 0.0819482 L-Histidine + 0.161028 L-Proline + 0.148326 L-Asparagine + 0.00793966 Co2+ + 0.307716 L-Valine + 0.186842 L-Threonine + 0.00793966 Calomide + 0.00793966 10-Formyltetrahydrofolate + 0.00793966 K+ + 0.00793966 Riboflavin + 0.0112501 dGTP + 0.00793966 Mg + 0.00793966 Spermidine + 0.270429 L-Isoleucine + 0.00793966 5-Methyltetrahydrofolate + 0.0112501 dCTP + 0.0156255 TTP + 0.00793966 Siroheme + 0.00180606 Bactoprenyl diphosphate + 0.00793966 Fe2+ + 0.00793966 fe3 + 0.00180606 tcam + 0.00793966 ACP + 0.00793966 2-Demethylmenaquinone 8 + 0.00793966 Menaquinone 8 + 0.00858713 phosphatidylethanolamine dioctadecanoyl + 0.00858713 Phosphatidylglycerol dioctadecanoyl + 0.00793966 Ubiquinone-8 + 0.00180606 Peptidoglycan polymer (n subunits) + 0.00180606 glycerol teichoic acid (n=45), linked, unsubstituted + 0.00180606 glycerol teichoic acid (n=45), linked, D-ala substituted + 0.00180606 glycerol teichoic acid (n=45), linked, glucose substituted + 0.00858713 Diisoheptadecanoylphosphatidylethanolamine + 0.00858713 Dianteisoheptadecanoylphosphatidylethanolamine + 0.00858713 Diisoheptadecanoylphosphatidylglycerol + 0.00858713 Dianteisoheptadecanoylphosphatidylglycerol + 0.00180606 Stearoyllipoteichoic acid (n=24), linked, unsubstituted + 0.00180606 Isoheptadecanoyllipoteichoic acid (n=24), linked, unsubstituted + 0.00180606 Anteisoheptadecanoyllipoteichoic acid (n=24), linked, unsubstituted + 0.00180606 Stearoyllipoteichoic acid (n=24), linked, glucose substituted + 0.00180606 Isoheptadecanoyllipoteichoic acid (n=24), linked, glucose substituted + 0.00180606 Anteisoheptadecanoyllipoteichoic acid (n=24), linked, glucose substituted + 0.00180606 Stearoyllipoteichoic acid (n=24), linked, N-acetyl-D-glucosamine + 0.00180606 Isoheptadecanoyllipoteichoic acid (n=24), linked, N-acetyl-D-glucosamine + 0.00180606 Anteisoheptadecanoyllipoteichoic acid (n=24), linked, N-acetyl-D-glucosamine + 0.00180606 Stearoyllipoteichoic acid (n=24), linked, D-alanine substituted + 0.00180606 Isoheptadecanoyllipoteichoic acid (n=24), linked, D-alanine substituted + 0.00180606 Anteisoheptadecanoyllipoteichoic acid (n=24), linked, D-alanine substituted + 0.00858713 Stearoylcardiolipin (B. subtilis) + 0.00858713 Isoheptadecanoylcardiolipin (B. subtilis) + 0.00858713 Anteisoheptadecanoylcardiolipin (B. subtilis) + Protein biosynthesis + DNA replication + RNA transcription => 45.354 H2O + 41.257 ADP + 41.2491 Phosphate + 0.184898 PPi + 0.00793966 Dimethylbenzimidazole + 0.00793966 Cobinamide + Biomass + 0.00793966 apo-ACP + 0.00722423 Peptidoglycan polymer (n-1 subunits)